One subsystem of AGORA2 Salmonella enterica subsp enterica serovar Montevideo str 413180, a genome-scale metabolic model of Salmonella enterica subsp enterica serovar Montevideo str 413180, version 2.01: 15 reactions and 23 genes.

- 5-amino-1-(5-phospho-D-ribosyl)imidazole + H2O -> 4-Amino-5-hydroxymethyl-2-methylpyrimidine + glycolaldehyde + 0.5 O2 + phosphate in the cytosol. 4-amino-5-hydroxymethyl-2-methylpyrimidine synthetase, encoded by QX48_RS22045.
- 4-Amino-5-hydroxymethyl-2-methylpyrimidine + ATP -> 4-Amino-2-methyl-5-phosphomethylpyrimidine + ADP + H+ in the cytosol. hydroxymethylpyrimidine kinase (ATP) (EC 2.7.1.49), encoded by QX48_RS14885.
- 4-Amino-2-methyl-5-phosphomethylpyrimidine + ATP -> 2-Methyl-4-amino-5-hydroxymethylpyrimidine diphosphate + ADP in the cytosol. phosphomethylpyrimidine kinase (EC 2.7.4.7), encoded by 858315.3.3074_18.peg.
- 2-Methyl-4-amino-5-hydroxymethylpyrimidine diphosphate + 4-Methyl-5-(2-phosphoethyl)-thiazole + H+ -> Diphosphate + Thiamin monophosphate in the cytosol. thiamine-phosphate diphosphorylase (EC 2.5.1.3), encoded by QX48_RS22050.
- H2O + Thiamin monophosphate -> phosphate + Thiamin in the cytosol. Thiamin Phosphatase (EC 3.1.3.1, 3.1.3.100, 3.1.3.2), encoded by WP_000830105.1.
- ATP + Thiamin -> ADP + H+ + Thiamin monophosphate in the cytosol. thiamine kinase (EC 2.7.1.89), encoded by (QX48_RS17055 or WP_001257320.1) or WP_001030541.1.
- ATP + Thiamin monophosphate -> ADP + Thiamine diphosphate in the cytosol. thiamine-phosphate kinase (EC 2.7.4.16), encoded by QX48_RS08440 or WP_000752146.1.
- 2-Methyl-4-amino-5-hydroxymethylpyrimidine diphosphate + 4-Methyl-5-[2-(phosphonooxy)ethyl]-1,3-thiazole-2-carboxylate + 2 H+ <-> CO2 + Diphosphate + Thiamin monophosphate in the cytosol. Thiamine-phosphate diphosphorylase, encoded by 858315.3.4548_5.peg.
- H2O + Thiamin -> 4-Amino-5-hydroxymethyl-2-methylpyrimidine + 4-Methyl-5-(2-hydroxyethyl)-thiazole + H+ in the cytosol. thiaminase (EC 3.5.99.2), encoded by QX48_RS20470 or WP_001237059.1.
- 4-Methyl-5-(2-hydroxyethyl)-thiazole + ATP -> 4-Methyl-5-(2-phosphoethyl)-thiazole + ADP + H+ in the cytosol. hydroxyethylthiazole kinase (EC 2.7.1.50), encoded by WP_001182169.1 or QX48_RS14880.
- 5-amino-1-(5-phospho-D-ribosyl)imidazole + H2O + NAD+ -> 4-Amino-2-methyl-5-phosphomethylpyrimidine + 2 Formate + 3 H+ + NADH in the cytosol. 4-amino-2-methyl-5-phosphomethylpyrimidine synthetase, no gene assigned.
- 5-amino-1-(5-phospho-D-ribosyl)imidazole + S-Adenosyl-L-methionine -> 4-Amino-2-methyl-5-phosphomethylpyrimidine + carbon monoxide + 5-Deoxyadenosine + Formate + 2 H+ + L-methionine in the cytosol. 4-amino-2-methyl-5-phosphomethylpyrimidine synthetase, encoded by 858315.3.4547_16.peg.
- Adenylyl-[ThiS protein] + S-sulfanylcysteine-[IscS protein] + NADPH <-> AMP + HS-[IscS protein] + NADP+ + Thiocarboxy-[ThiS protein] in the cytosol. tRNA uracil 4-sulfurtransferase, encoded by 858315.3.1733_21.peg.
- 1-deoxy-D-xylulose 5-phosphate + Iminoglycine + Thiocarboxy-[ThiS protein] <-> 2-[(2R,5Z)-2-Carboxy-4-methylthiazol-5(2H)-ylidene]ethyl phosphate + 2 H2O + H+ + [ThiS protein] in the cytosol. Thiazole synthase, encoded by 858315.3.4551.peg.
- ATP + L-cysteine + 1-deoxy-D-xylulose 5-phosphate + L-tyrosine -> 4-Hydroxy-benzyl alcohol + 4-Methyl-5-(2-phosphoethyl)-thiazole + L-alanine + AMP + CO2 + H2O + H+ + Diphosphate in the cytosol. thiazole phosphate synthesis, encoded by (QX48_RS22060 or WP_001166828.1) and QX48_RS22065 and unknown genes and WP_000143859.1 and QX48_RS22055.

Subsystem: Thiamine metabolism